One subsystem of AGORA2 Shigella flexneri 2a str 2457T, a genome-scale metabolic model of Shigella flexneri 2a str 2457T, version 2.01: 12 reactions and 12 genes.

1. 3,4-dihydroxyphenylacetate 2,3-dioxygenase, EC 1.13.11.15
   (3,4-dihydroxyphenyl)acetate + O2 -> 5-Carboxymethyl-2-hydroxymuconate semialdehyde + H+  (cytosol)
   Genes: S_RS24290
   MetaNetX MNXR56777

2. 4 carboxy 2 hydroxymuconate 6 semialdehyde dehydrogenase, EC 1.1.1.312
   5-Carboxymethyl-2-hydroxymuconate semialdehyde + H2O + NAD+ -> 5-Carboxymethyl-2-hydroxymuconate + 2 H+ + NADH  (cytosol)
   Genes: S_RS24295
   MetaNetX MNXR56603

3. 5 carboxymethyl 2 hydroxymuconate delta isomerase, EC 5.3.3.10
   5-Carboxymethyl-2-hydroxymuconate <-> 5-Carboxy-2-oxohept-3-enedioate  (cytosol)
   Genes: S_RS24285
   MetaNetX MNXR81415

4. 5 carboxy 2 oxohept 3 enedioate decarboxylation, EC 4.1.1.68
   5-Carboxy-2-oxohept-3-enedioate + H+ -> 2-Hydroxyhepta-2-4-dienedioate + CO2  (cytosol)
   Genes: S_RS24300
   MetaNetX MNXR85217

5. 2-hydroxyhepta-2,4-diene-1,7-dioate isomerase, EC 4.1.1.68
   2-Hydroxyhepta-2-4-dienedioate <-> 2-Oxohept-3-ene-1,7-dioate  (cytosol)
   Genes: S_RS24300
   MetaNetX MNXR85184

6. 2-oxo-hept-3-ene-1,7-dioate hydratase, EC 4.2.1.-
   2-Oxohept-3-ene-1,7-dioate + H2O -> 2,4-Dihydroxyhept-2-enedioate  (cytosol)
   Genes: S_RS24280
   MetaNetX MNXR83522

7. 2,4-dihydroxyhept-2-ene-1,7-dioic acid aldolase, EC 4.1.2.52
   2,4-Dihydroxyhept-2-enedioate -> Pyruvate + Succinic semialdehyde  (cytosol)
   Genes: S_RS24275
   MetaNetX MNXR59271

8. Arogenate dehydrogenase (NAD+), EC 1.3.1.43
   L-Arogenate + NAD+ <-> CO2 + NADH + L-tyrosine  (cytosol)
   Genes: 198215.9.3166_10_23.peg
   MetaNetX MNXR7251

9. 2-iminoacetate synthase
   S-Adenosyl-L-methionine + NADPH + L-tyrosine <-> 5-Deoxyadenosine + H+ + Iminoglycine + L-methionine + NADP+ + p-Cresol  (cytosol)
   Genes: 198215.9.2695.peg

10. Tyrosine Transaminase, EC 2.6.1.1, 2.6.1.5, 2.6.1.57, 2.6.1.9
   2-Oxoglutarate + L-tyrosine <-> 3-(4-hydroxyphenyl)pyruvate + L-glutamate  (cytosol)
   Genes: 198215.9.1652_20.peg or 198215.9.2802_16.peg or 198215.9.803_21.peg
   KEGG R00734; MetaNetX MNXR105000

11. prephenate dehydrogenase, EC 1.3.1.12
   NAD+ + Prephenate -> 3-(4-hydroxyphenyl)pyruvate + CO2 + NADH  (cytosol)
   Genes: 198215.9.3166_10_23.peg
   MetaNetX MNXR4402

12. PrephenateNADP+ oxidoreductase(decarboxylating), EC 1.3.1.13
   NADP+ + Prephenate -> 3-(4-hydroxyphenyl)pyruvate + CO2 + NADPH  (cytosol)
   Genes: S_RS14870
   MetaNetX MNXR4403

Subsystem: Tyrosine metabolism